Chloroalkane and chloroalkene degradation in an organism or community that the file does not name
Subsystem of 1496.2547.PATRIC.KEGGprot.bhi (csbl/cdifficile_diet_interactions), a genome-scale metabolic model of an organism or community that the file does not name. It holds 8 reactions and 10 genes.
The model file names no subsystems; reactions are grouped by the subsystem or pathway that their identifiers have in BiGG, VMH, KEGG or MetaCyc, so a group may be only a fragment of its pathway.
The model names genes by KEGG entries, such as cdc:CD196_2070. These are probably homologs, not this organism's own genes.

1. Chloroacetaldehyde:NAD+ oxidoreductase (rxn03598_c), EC 1.2.1.-, 1.2.1.3
   2-Chloroethanal + H2O + NAD ⇌ Chloroacetic acid + NADH + 2 H+  (cytosol)
   Genes: cdc:CD196_2070

2. cis-3-Chloro-2-propene-1-ol:NAD+ oxidoreductase (rxn14089_c), EC 1.1.1.1
   cis-3-Chloro-2-propene-1-ol + NAD ⇌ NADH + H+ + cis-3-Chloroallyl aldehyde  (cytosol)
   Genes: cdc:CD196_2753 or pfu:PF0075 or cdc:CD196_0353 or pdc:CDIF630_03291 or toc:Toce_0214

3. rxn06890 (rxn06890_c), EC 1.2.1.3
   cis-3-Chloroallyl aldehyde + H2O → cis-3-Chloroacrylic acid + 3 H+  (cytosol)
   Genes: cdc:CD196_2070

4. Reduced Ferredoxin:Acetylene Oxidoreductase (Atp-Hydrolysing) (rxn06926_c), EC 1.18.6.1
   Ethyne + H2O + ATP + H+ + Reducedferredoxin ⇌ Ethylene + ADP + Phosphate + Oxidizedferredoxin  (cytosol)
   Genes: metf:CFE53_03355 or mzi:HWN40_01995

5. rxn03790 (rxn03790_c), EC 1.97.1.8
   PCE + H+ ⇌ TCE + Cl-  (cytosol)
   Genes: shal:SHALO_1495

6. rxn03792 (rxn03792_c), EC 1.97.1.8
   TCE + H+ ⇌ cis-1,2-Dichloroethene + Cl-  (cytosol)
   Genes: shal:SHALO_1495

7. rxn03791 (rxn03791_c), EC 1.97.1.8
   H+ + TCE ⇌ trans-1,2-Dichloroethene + Cl-  (cytosol)
   Genes: shal:SHALO_1495

8. Formaldehyde dehydrogenase (rxn33272_c), EC 1.2.1.46
   H2O + NAD + Formaldehyde ⇌ NADH + Formate + 2 H+  (cytosol)
   Genes: malk:MalAC0309_0109

Genes: cdc:CD196_2070, cdc:CD196_2753, pfu:PF0075, cdc:CD196_0353, pdc:CDIF630_03291, toc:Toce_0214, metf:CFE53_03355, mzi:HWN40_01995, shal:SHALO_1495, malk:MalAC0309_0109